Phosphonate and phosphinate metabolism in an organism or community that the file does not name
Subsystem of Model Exported from COBRA Toolbox (emilpaulitz/PCM), a genome-scale metabolic model of an organism or community that the file does not name. It holds 4 reactions and 3 genes.

reaction | equation | compartment | EC | gene rule | PMID
1-carboxyvinyl carboxyphosphonate phosphorylmutase (decarboxylating) | 1-Carboxyvinyl carboxyphosphonate → 3-(Hydrohydroxyphosphoryl)pyruvate + CO2, carbon dioxide | chloroplast | - | ATAre_6_1G29680 | -
1-carboxyvinyl carboxyphosphonate phosphorylmutase (decarboxylating) | 1-Carboxyvinyl carboxyphosphonate → 3-(Hydrohydroxyphosphoryl)pyruvate + CO2, carbon dioxide | chloroplast | - | ATAre_6_1G68580 | -
5-phospho-alpha-D-ribose 1,2-cyclic phosphate 2-phosphohydrolase (alpha-D-ribose 1,5-bisphosphate-forming) | H2O, water + alpha-D-Ribose 1,2-cyclic phosphate 5-phosphate → D-Ribose 1,5-bisphosphate | chloroplast | - | - | -
2-phosphinomethylmalate hydro-lyase [3-phosphinomethylmalate-forming]; | 2-Phosphinomethylmalate → 3-Phosphinomethylmalate | chloroplast | - | ATAre_6_2G13640 | -

Genes: ATAre_6_1G29680, ATAre_6_1G68580, ATAre_6_2G13640